Ubiquinone and other terpenoid-quinone biosynthesis in Bradyrhizobium japonicum USDA 6
Subsystem of AGORA 1.03 Bradyrhizobium japonicum USDA 6, a genome-scale metabolic model of Bradyrhizobium japonicum USDA 6. It holds 17 reactions and 16 genes.

- 2-Demethylmenaquinol 8 + S-Adenosyl-L-methionine => S-Adenosyl-L-homocysteine + H+ + Menaquinol 8 in the cytosol. S-adenosylmethione:2-demthylmenaquinole methyltransferase (menaquinone 8) (EC 2.1.1.163), encoded by 1037409.3.peg.773.
- 2-Demethylmenaquinone 8 + S-Adenosyl-L-methionine <=> S-Adenosyl-L-homocysteine + H+ + Menaquinone 8 in the cytosol. S-adenosylmethione:2-demthylmenaquinone methyltransferase (menaquinone 8), encoded by g.23376.CDS.205.
- S-Adenosyl-L-methionine + Demethylphylloquinone <=> S-Adenosyl-L-homocysteine + H+ + phylloquinone in the cytosol. 2-heptaprenyl-1,4-naphthoquinone methyltransferase (EC 2.1.1.163), encoded by g.23376.CDS.205.
- H+ + O-Succinylbenzoyl-CoA => 1,4-Dihydroxy-2-naphthoyl-CoA + H2O in the cytosol. 1,4-dihydroxy-2-naphthoyl-CoA synthase, encoded by g.23376.CDS.7362 or g.23376.CDS.5199 or g.23376.CDS.7437 or g.23376.CDS.5179 or g.23376.CDS.2267.
- 4-hydroxybenzoate + all-trans-Octaprenyl diphosphate => 3-Octaprenyl-4-hydroxybenzoate + Diphosphate in the cytosol. Hydroxybenzoate octaprenyltransferase (EC 2.5.1.39), encoded by 1037409.3.peg.1791.
- 3-Octaprenyl-4-hydroxybenzoate + H+ => 2-Octaprenylphenol + CO2 in the cytosol. Octaprenyl-hydroxybenzoate decarboxylase (EC 4.1.1.98), encoded by 1037409.3.peg.6236.
- 2-Octaprenylphenol + H+ + NADPH + O2 => 2-Octaprenyl-6-hydroxyphenol + H2O + NADP+ in the cytosol. R04987, encoded by g.23376.CDS.62.
- 2-Octaprenyl-6-hydroxyphenol + S-Adenosyl-L-methionine => 2-Octaprenyl-6-methoxyphenol + S-Adenosyl-L-homocysteine + H+ in the cytosol. 2-octaprenyl-6-hydroxyphenol methylase (EC 2.1.1.222), encoded by 1037409.3.peg.213.
- 2-Octaprenyl-6-methoxyphenol + O2 => 2-Octaprenyl-6-methoxy-1,4-benzoquinone + H2O in the cytosol. 2-octaprenyl-6-methoxyphenol hydroxylase, encoded by g.23376.CDS.859 or g.23376.CDS.5899.
- 2-Octaprenyl-6-methoxyphenol + 0.5 O2 => 2-Octaprenyl-6-methoxy-1,4-benzoquinol in the cytosol. 2-octaprenyl-6-methoxyphenol hydroxylase, encoded by 1037409.3.peg.5136 or 1037409.3.peg.577.
- 2-Octaprenyl-6-methoxy-1,4-benzoquinol + S-Adenosyl-L-methionine => 2-Octaprenyl-3-methyl-6-methoxy- 1,4-benzoquinol + S-Adenosyl-L-homocysteine + H+ in the cytosol. 2-Octaprenyl-6-methoxy-benzoquinol methylase (EC 2.1.1.201), encoded by 1037409.3.peg.773.
- 2-Octaprenyl-3-methyl-6-methoxy- 1,4-benzoquinol + 2 ATP + 3 H2O + NAD+ => 2-Octaprenyl-3-methyl-5-hydroxy-6-methoxy-1,4-benzoquinol + 2 ADP + 3 H+ + NADH + 2 phosphate in the cytosol. 2-Octaprenyl-3-methyl-6-methoxy-1,4-benzoquinol hydroxylase (anaerobic), no gene assigned.
- 2-Octaprenyl-3-methyl-5-hydroxy-6-methoxy-1,4-benzoquinol + S-Adenosyl-L-methionine => S-Adenosyl-L-homocysteine + H+ + Ubiquinol-8 in the cytosol. 3-Dimethylubiquinonol 3-methyltransferase (EC 2.1.1.64), encoded by 1037409.3.peg.213.
- 2-Octaprenyl-6-methoxyphenol + 2 ATP + 3 H2O + NAD+ => 2-Octaprenyl-6-methoxy-1,4-benzoquinol + 2 ADP + 3 H+ + NADH + 2 phosphate in the cytosol. 2-octaprenyl-6-methoxyphenol hydroxylase (anaerobic), no gene assigned.
- 2-Octaprenylphenol + 0.5 O2 => 2-Octaprenyl-6-hydroxyphenol in the cytosol. 2-Octaprenylphenol hydroxylase, encoded by 1037409.3.peg.772.
- 2-Octaprenylphenol + 2 ATP + 3 H2O + NAD+ => 2-Octaprenyl-6-hydroxyphenol + 2 ADP + 3 H+ + NADH + 2 phosphate in the cytosol. 2-Octaprenylphenol hydroxylase (anaerobic), no gene assigned.
- O-Succinylbenzoyl-CoA => CoA + 1,4-Dihydroxy-2-naphthoate in the cytosol. naphthoate synthase (EC 4.1.3.36), encoded by g.23376.CDS.7437 or g.23376.CDS.5179 or g.23376.CDS.2267 or g.23376.CDS.7362 or g.23376.CDS.5199.